One subsystem of AGORA2 Staphylococcus aureus subsp aureus CIG1176, a genome-scale metabolic model of Staphylococcus aureus subsp aureus CIG1176, version 2.01: 11 reactions and 3 genes.

1. Cobinamide adenyltransferase, EC 2.5.1.17
   ATP + Cobinamide + proton ⇌ Adenosyl cobinamide + triphosphate(5-)  (cytosol)
   MetaNetX MNXR81868

2. Adenosyl cobinamide kinase, EC 2.7.1.156
   Adenosyl cobinamide + ATP → Adenosyl cobinamide phosphate + ADP + proton  (cytosol)
   MetaNetX MNXR81559

3. Adenosyl cobinamide phosphate guanyltransferase, EC 2.7.1.156
   Adenosyl cobinamide phosphate + GTP + proton → Adenosine-GDP-cobinamide + Diphosphate  (cytosol)
   MetaNetX MNXR356

4. Adenosylcobalamin 5-phosphate synthase, EC 3.1.3.73
   Adenosine-GDP-cobinamide + N1-(alpha-D-ribosyl)-5,6-dimethylbenzimidazole → Adenosylcobalamin + GMP + proton  (cytosol)
   MetaNetX MNXR81563

5. cob(I)alamin adenosyltransferase, EC 2.5.1.17
   ATP + Cob(I)alamin + proton ⇌ Adenosylcobalamin + triphosphate(5-)  (cytosol)
   MetaNetX MNXR81874

6. Oxygen Independent coproporphyrinogen-III oxidase, EC 1.3.99.22
   2 S-Adenosyl-L-methionine + Coproporphyrinogen III → 2 Carbon dioxide + 2 5-Deoxyadenosine + 2 L-methionine + Protoporphyrinogen IX  (cytosol)
   MetaNetX MNXR1273

7. alpha-ribazole 5-phosphate phosphatase, EC 3.1.3.-
   N1-(5-Phospho-alpha-D-ribosyl)-5,6-dimethylbenzimidazole + Water → hydrogenphosphate + N1-(alpha-D-ribosyl)-5,6-dimethylbenzimidazole  (cytosol)
   MetaNetX MNXR4671

8. S adenosyl L methionine uroporphyrinogen III C methyltransferase
   S-Adenosyl-L-methionine + Uroporphyrinogen III ⇌ S-Adenosyl-L-homocysteine + proton + Precorrin 1  (cytosol)
   Genes: DH40_RS05110
   MetaNetX MNXR5475

9. S adenosyl L methionine precorrin 1 C methyltransferase
   S-Adenosyl-L-methionine + Precorrin 1 ⇌ S-Adenosyl-L-homocysteine + dihydrosirohydrochlorin  (cytosol)
   Genes: DH40_RS05110
   MetaNetX MNXR6043

10. sirohydrochlorin dehydrogenase (NAD), EC 1.3.1.76, 2.1.1.107
   dihydrosirohydrochlorin + Nicotinamide adenine dinucleotide → proton + Nicotinamide adenine dinucleotide - reduced + sirohydrochlorin  (cytosol)
   Genes: 931445.3.237_2.peg or 931445.3.447_1.peg
   MetaNetX MNXR69898

11. sirohydrochlorin ferrochelatase, EC 2.1.1.107, 1.3.1.76, 4.99.1.4
   Fe2+ + sirohydrochlorin → 3 proton + Siroheme  (cytosol)
   MetaNetX MNXR69900

Genes: DH40_RS05110, 931445.3.237_2.peg, 931445.3.447_1.peg

Subsystem: Vitamin B12 metabolism